Pathway: Biosynthesis of nucleotide sugars - Chlamydia crocodili
KEGG pathway ccrd01250
Organism: Chlamydia crocodili (Prokaryotes > Bacteria > Chlamydiota > Chlamydia)
The steps and any description are KEGG's general ones. This genome's genes are matched to them by orthology.
Only part of this genome's gene assignments is listed here.
Class: Pathway map

## UDP-GlcNAc biosynthesis, prokaryotes, Fru-6P => UDP-GlcNAc (module M00909, complete in this genome)
(1) D-Fructose 6-phosphate => D-Glucosamine 6-phosphate. L-Glutamine + D-Fructose 6-phosphate <=> L-Glutamate + D-Glucosamine 6-phosphate (R00768, EC 2.6.1.16). Catalysed by glutamine---fructose-6-phosphate transaminase (isomerizing): glmS (H9Q19_01220).
(2) D-Glucosamine 6-phosphate => alpha-D-Glucosamine 1-phosphate. alpha-D-Glucosamine 1-phosphate <=> D-Glucosamine 6-phosphate (R02060, EC 5.4.2.10). Catalysed by phosphoglucosamine mutase: H9Q19_01225.
(3) alpha-D-Glucosamine 1-phosphate => N-Acetyl-alpha-D-glucosamine 1-phosphate. Acetyl-CoA + alpha-D-Glucosamine 1-phosphate <=> CoA + N-Acetyl-alpha-D-glucosamine 1-phosphate (R05332, EC 2.3.1.157). Catalysed by glucosamine-1-phosphate N-acetyltransferase: H9Q19_02370.
(4) N-Acetyl-alpha-D-glucosamine 1-phosphate => UDP-N-acetyl-alpha-D-glucosamine. UTP + N-Acetyl-alpha-D-glucosamine 1-phosphate <=> Diphosphate + UDP-N-acetyl-alpha-D-glucosamine (R00416, EC 2.7.7.23). Catalysed by UDP-N-acetylglucosamine/UDP-N-acetylgalactosamine diphosphorylase: H9Q19_01870.

## UDP-MurNAc biosynthesis, Fru-6P => UDP-MurNAc (module M00995, partly present)
(1) D-Fructose 6-phosphate => D-Glucosamine 6-phosphate. Reaction R00768 (glmS), as in step 1 of module M00909.
(2) D-Glucosamine 6-phosphate => alpha-D-Glucosamine 1-phosphate. Reaction R02060 (H9Q19_01225), as in step 2 of module M00909.
(3) alpha-D-Glucosamine 1-phosphate => N-Acetyl-alpha-D-glucosamine 1-phosphate. Reaction R05332 (H9Q19_02370), as in step 3 of module M00909.
(4) N-Acetyl-alpha-D-glucosamine 1-phosphate => UDP-N-acetyl-alpha-D-glucosamine. Reaction R00416 (H9Q19_01870), as in step 4 of module M00909.
(5) UDP-N-acetyl-alpha-D-glucosamine => UDP-N-acetyl-3-(1-carboxyvinyl)-D-glucosamine. Phosphoenolpyruvate + UDP-N-acetyl-alpha-D-glucosamine <=> UDP-N-acetyl-3-(1-carboxyvinyl)-D-glucosamine + Orthophosphate (R00660, EC 2.5.1.7). Catalysed by UDP-N-acetylglucosamine 1-carboxyvinyltransferase: murA (H9Q19_03310).
(6) UDP-N-acetyl-3-(1-carboxyvinyl)-D-glucosamine => UDP-N-acetylmuramate. UDP-N-acetylmuramate + NAD+ <=> UDP-N-acetyl-3-(1-carboxyvinyl)-D-glucosamine + NADH + H+ (R03191, EC 1.3.1.98). Catalysed by UDP-N-acetylmuramate dehydrogenase: murB (H9Q19_01140). Alternatively: UDP-N-acetylmuramate + NADP+ <=> UDP-N-acetyl-3-(1-carboxyvinyl)-D-glucosamine + NADPH + H+ (R03192, EC 1.3.1.98). Catalysed by UDP-N-acetylmuramate dehydrogenase: murB.

## CMP-KDO biosynthesis, ribulose-5P => CMP-KDO (module M00063, partly present)
(1) D-Ribulose 5-phosphate => D-Arabinose 5-phosphate. D-Arabinose 5-phosphate <=> D-Ribulose 5-phosphate (R01530, EC 5.3.1.13). Catalysed by arabinose-5-phosphate isomerase: H9Q19_03560.
(2) D-Arabinose 5-phosphate => 3-Deoxy-D-manno-octulosonate 8-phosphate. 3-Deoxy-D-manno-octulosonate 8-phosphate + Orthophosphate <=> Phosphoenolpyruvate + D-Arabinose 5-phosphate + H2O (R03254, EC 2.5.1.55). Catalysed by 2-dehydro-3-deoxyphosphooctonate aldolase (KDO 8-P synthase): kdsA (H9Q19_02500).
(3) 3-Deoxy-D-manno-octulosonate 8-phosphate => 3-Deoxy-D-manno-octulosonate. Reaction R03350.
(4) 3-Deoxy-D-manno-octulosonate => CMP-3-deoxy-D-manno-octulosonate. CTP + 3-Deoxy-D-manno-octulosonate <=> Diphosphate + CMP-3-deoxy-D-manno-octulosonate (R03351, EC 2.7.7.38). Catalysed by 3-deoxy-manno-octulosonate cytidylyltransferase (CMP-KDO synthetase): kdsB (H9Q19_00145).

## Further reactions
  D-Mannose 6-phosphate <=> D-Mannose 1-phosphate (R01818, EC 5.4.2.8). Catalysed by phosphomannomutase: H9Q19_04200.
  N-Acetyl-alpha-D-galactosamine 1-phosphate => UDP-N-acetyl-D-galactosamine. UTP + N-Acetyl-alpha-D-galactosamine 1-phosphate <=> Diphosphate + UDP-N-acetyl-D-galactosamine (R10183, EC 2.7.7.83). Catalysed by UDP-N-acetylglucosamine/UDP-N-acetylgalactosamine diphosphorylase: H9Q19_01870.
  D-Glucose 1-phosphate => ADP-glucose. ATP + D-Glucose 1-phosphate <=> Diphosphate + ADP-glucose (R00948, EC 2.7.7.27). Catalysed by glucose-1-phosphate adenylyltransferase: glgC (H9Q19_03105).
  alpha-D-Glucose 6-phosphate <=> D-Fructose 6-phosphate (R13199, EC 5.3.1.9). Catalysed by glucose-6-phosphate isomerase: H9Q19_00940.

## Modules complete in this genome
  UDP-GlcNAc biosynthesis, prokaryotes, Fru-6P => UDP-GlcNAc (M00909)
